modelKMX_Hemoglobin (edkerk/pcSecYeastSpecies): Reactions with no subsystem (part 65 of 106)
Organism: an organism or community that the file does not name
17128 reactions and 738 genes.

14550. KLMA_80050 Misfolding
   KLMA 80050 folding -> KLMA 80050 misfolding  (cytoplasm)

14551. KLMA_80050 Misfolding
   KLMA 80050 misfolding -> KLMA 80050 subunit  (cytoplasm)

14552. r_KLMA_80050_subunit_degradation
   431 ATP + 431 H2O + KLMA 80050 subunit -> 431 H+ + 431 ADP + 431 phosphate + 24 L-glycine + 27 L-serine + 27 L-glutamate + 9 L-glutamine + 21 L-aspartate + 12 L-alanine + 18 L-asparagine + 12 L-arginine + 15 L-threonine + 9 L-cysteine + 6 L-tryptophan + 7 L-methionine + 24 L-leucine + 30 L-valine + 27 L-isoleucine + 17 L-lysine + 15 L-proline + 8 L-histidine + 12 L-phenylalanine + 13 L-tyrosine  (cytoplasm)

14553. KLMA_80051 folding into c
   KLMA 80051 peptide -> KLMA 80051 folding  (cytoplasm)

14554. KLMA_80051 Misfolding
   KLMA 80051 folding -> KLMA 80051 misfolding  (cytoplasm)

14555. KLMA_80051 Misfolding
   KLMA 80051 misfolding -> KLMA 80051 subunit  (cytoplasm)

14556. r_KLMA_80051_subunit_degradation
   796 ATP + 796 H2O + KLMA 80051 subunit -> 796 H+ + 796 ADP + 796 phosphate + 39 L-glycine + 34 L-serine + 44 L-glutamate + 27 L-glutamine + 35 L-aspartate + 49 L-alanine + 22 L-asparagine + 25 L-arginine + 43 L-threonine + 5 L-cysteine + 7 L-tryptophan + 16 L-methionine + 44 L-leucine + 43 L-valine + 36 L-isoleucine + 41 L-lysine + 31 L-proline + 13 L-histidine + 36 L-phenylalanine + 24 L-tyrosine  (cytoplasm)

14557. KLMA_80054_Post_translation_PSTA_sec_RAC_complex
   KLMA 80054 peptide -> KLMA 80054 translocate 1  (cytoplasm)

14558. KLMA_80054_Post_translation_PSTA_sec_Ssa1_Ydj1_Snl1_complex
   ATP + H2O + KLMA 80054 translocate 1 -> H+ + ADP + phosphate + KLMA 80054 translocate 2  (cytoplasm)

14559. KLMA_80054_Post_translation_PSTA_sec_SEC61SEC63C_complex
   KLMA 80054 translocate 2 -> KLMA 80054 translocate 3  (cytoplasm)

14560. KLMA_80059 folding into c
   KLMA 80059 peptide -> KLMA 80059 folding  (cytoplasm)

14561. KLMA_80059 Misfolding
   KLMA 80059 folding -> KLMA 80059 misfolding  (cytoplasm)

14562. KLMA_80059 Misfolding
   KLMA 80059 misfolding -> KLMA 80059 subunit  (cytoplasm)

14563. r_KLMA_80059_subunit_degradation
   430 ATP + 430 H2O + KLMA 80059 subunit -> 430 H+ + 430 ADP + 430 phosphate + 27 L-glycine + 23 L-serine + 16 L-glutamate + 7 L-glutamine + 22 L-aspartate + 34 L-alanine + 12 L-asparagine + 11 L-arginine + 23 L-threonine + 2 L-cysteine + 3 L-tryptophan + 7 L-methionine + 21 L-leucine + 35 L-valine + 25 L-isoleucine + 25 L-lysine + 12 L-proline + 6 L-histidine + 13 L-phenylalanine + 8 L-tyrosine  (cytoplasm)

14564. KLMA_80061 folding into c
   KLMA 80061 peptide -> KLMA 80061 folding  (cytoplasm)

14565. KLMA_80061 Misfolding
   KLMA 80061 folding -> KLMA 80061 misfolding  (cytoplasm)

14566. KLMA_80061 Misfolding
   KLMA 80061 misfolding -> KLMA 80061 subunit  (cytoplasm)

14567. r_KLMA_80061_subunit_degradation
   652 ATP + 652 H2O + KLMA 80061 subunit -> 652 H+ + 652 ADP + 652 phosphate + 36 L-glycine + 28 L-serine + 36 L-glutamate + 25 L-glutamine + 34 L-aspartate + 32 L-alanine + 17 L-asparagine + 33 L-arginine + 22 L-threonine + 2 L-cysteine + 6 L-tryptophan + 8 L-methionine + 54 L-leucine + 43 L-valine + 22 L-isoleucine + 22 L-lysine + 32 L-proline + 13 L-histidine + 21 L-phenylalanine + 17 L-tyrosine  (cytoplasm)

14568. KLMA_80062 signal peptide recognition
   KLMA 80062 peptide -> KLMA 80062 translocate 1  (cytoplasm)

14569. KLMA_80062 signal peptide recognition
   KLMA 80062 translocate 1 -> KLMA 80062 translocate 2  (cytoplasm)

14570. Biding of KLMA_80062-SRPC-SRC to the translocator SEC61C SRCPC and SRC dissociation
   2 H2O + 2 GTP + KLMA 80062 translocate 2 -> H+ + 2 phosphate + 2 GDP + KLMA 80062 translocate 3  (cytoplasm)

14571. Biding of KLMA_80062-SRPC-SRC to the translocator SEC61C alternative SRCPC and SRC dissociation
   2 H2O + 2 GTP + KLMA 80062 translocate 2 -> H+ + 2 phosphate + 2 GDP + KLMA 80062 translocate 3  (cytoplasm)

14572. KLMA_80063 signal peptide recognition
   KLMA 80063 peptide -> KLMA 80063 translocate 1  (cytoplasm)

14573. KLMA_80063 signal peptide recognition
   KLMA 80063 translocate 1 -> KLMA 80063 translocate 2  (cytoplasm)

14574. Biding of KLMA_80063-SRPC-SRC to the translocator SEC61C SRCPC and SRC dissociation
   2 H2O + 2 GTP + KLMA 80063 translocate 2 -> H+ + 2 phosphate + 2 GDP + KLMA 80063 translocate 3  (cytoplasm)

14575. Biding of KLMA_80063-SRPC-SRC to the translocator SEC61C alternative SRCPC and SRC dissociation
   2 H2O + 2 GTP + KLMA 80063 translocate 2 -> H+ + 2 phosphate + 2 GDP + KLMA 80063 translocate 3  (cytoplasm)

14576. KLMA_80064 signal peptide recognition
   KLMA 80064 peptide -> KLMA 80064 translocate 1  (cytoplasm)

14577. KLMA_80064 signal peptide recognition
   KLMA 80064 translocate 1 -> KLMA 80064 translocate 2  (cytoplasm)

14578. Biding of KLMA_80064-SRPC-SRC to the translocator SEC61C SRCPC and SRC dissociation
   2 H2O + 2 GTP + KLMA 80064 translocate 2 -> H+ + 2 phosphate + 2 GDP + KLMA 80064 translocate 3  (cytoplasm)

14579. Biding of KLMA_80064-SRPC-SRC to the translocator SEC61C alternative SRCPC and SRC dissociation
   2 H2O + 2 GTP + KLMA 80064 translocate 2 -> H+ + 2 phosphate + 2 GDP + KLMA 80064 translocate 3  (cytoplasm)

14580. KLMA_80066 folding into c
   KLMA 80066 peptide -> KLMA 80066 folding  (cytoplasm)

14581. KLMA_80066 Misfolding
   KLMA 80066 folding -> KLMA 80066 misfolding  (cytoplasm)

14582. KLMA_80066 Misfolding
   KLMA 80066 misfolding -> KLMA 80066 subunit  (cytoplasm)

14583. r_KLMA_80066_subunit_degradation
   782 ATP + 782 H2O + KLMA 80066 subunit -> 782 H+ + 782 ADP + 782 phosphate + 36 L-glycine + 49 L-serine + 35 L-glutamate + 30 L-glutamine + 41 L-aspartate + 46 L-alanine + 28 L-asparagine + 25 L-arginine + 36 L-threonine + 17 L-cysteine + 11 L-tryptophan + 9 L-methionine + 57 L-leucine + 40 L-valine + 25 L-isoleucine + 30 L-lysine + 32 L-proline + 13 L-histidine + 22 L-phenylalanine + 21 L-tyrosine  (cytoplasm)

14584. KLMA_80068_Post_translation_PSTA_sec_RAC_complex
   KLMA 80068 peptide -> KLMA 80068 translocate 1  (cytoplasm)

14585. KLMA_80068_Post_translation_PSTA_sec_Ssa1_Ydj1_Snl1_complex
   ATP + H2O + KLMA 80068 translocate 1 -> H+ + ADP + phosphate + KLMA 80068 translocate 2  (cytoplasm)

14586. KLMA_80068_Post_translation_PSTA_sec_SEC61SEC63C_complex
   KLMA 80068 translocate 2 -> KLMA 80068 translocate 3  (cytoplasm)

14587. KLMA_80071 signal peptide recognition
   KLMA 80071 peptide -> KLMA 80071 translocate 1  (cytoplasm)

14588. KLMA_80071 signal peptide recognition
   KLMA 80071 translocate 1 -> KLMA 80071 translocate 2  (cytoplasm)

14589. Biding of KLMA_80071-SRPC-SRC to the translocator SEC61C SRCPC and SRC dissociation
   2 H2O + 2 GTP + KLMA 80071 translocate 2 -> H+ + 2 phosphate + 2 GDP + KLMA 80071 translocate 3  (cytoplasm)

14590. Biding of KLMA_80071-SRPC-SRC to the translocator SEC61C alternative SRCPC and SRC dissociation
   2 H2O + 2 GTP + KLMA 80071 translocate 2 -> H+ + 2 phosphate + 2 GDP + KLMA 80071 translocate 3  (cytoplasm)

14591. KLMA_80074 signal peptide recognition
   KLMA 80074 peptide -> KLMA 80074 translocate 1  (cytoplasm)

14592. KLMA_80074 signal peptide recognition
   KLMA 80074 translocate 1 -> KLMA 80074 translocate 2  (cytoplasm)

14593. Biding of KLMA_80074-SRPC-SRC to the translocator SEC61C SRCPC and SRC dissociation
   2 H2O + 2 GTP + KLMA 80074 translocate 2 -> H+ + 2 phosphate + 2 GDP + KLMA 80074 translocate 3  (cytoplasm)

14594. Biding of KLMA_80074-SRPC-SRC to the translocator SEC61C alternative SRCPC and SRC dissociation
   2 H2O + 2 GTP + KLMA 80074 translocate 2 -> H+ + 2 phosphate + 2 GDP + KLMA 80074 translocate 3  (cytoplasm)

14595. KLMA_80099 folding into c
   KLMA 80099 peptide -> KLMA 80099 folding  (cytoplasm)

14596. KLMA_80099 Misfolding
   KLMA 80099 folding -> KLMA 80099 misfolding  (cytoplasm)

14597. KLMA_80099 Misfolding
   KLMA 80099 misfolding -> KLMA 80099 subunit  (cytoplasm)

14598. r_KLMA_80099_subunit_degradation
   488 ATP + 488 H2O + KLMA 80099 subunit -> 488 H+ + 488 ADP + 488 phosphate + 36 L-glycine + 35 L-serine + 25 L-glutamate + 14 L-glutamine + 20 L-aspartate + 29 L-alanine + 12 L-asparagine + 21 L-arginine + 22 L-threonine + 5 L-cysteine + 10 L-methionine + 18 L-leucine + 26 L-valine + 26 L-isoleucine + 24 L-lysine + 22 L-proline + 7 L-histidine + 17 L-phenylalanine + 8 L-tyrosine  (cytoplasm)

14599. KLMA_80101_Post_translation_PSTA_sec_RAC_complex
   KLMA 80101 peptide -> KLMA 80101 translocate 1  (cytoplasm)

14600. KLMA_80101_Post_translation_PSTA_sec_Ssa1_Ydj1_Snl1_complex
   ATP + H2O + KLMA 80101 translocate 1 -> H+ + ADP + phosphate + KLMA 80101 translocate 2  (cytoplasm)

14601. KLMA_80101_Post_translation_PSTA_sec_SEC61SEC63C_complex
   KLMA 80101 translocate 2 -> KLMA 80101 translocate 3  (cytoplasm)

14602. KLMA_80106 signal peptide recognition
   KLMA 80106 peptide -> KLMA 80106 translocate 1  (cytoplasm)

14603. KLMA_80106 signal peptide recognition
   KLMA 80106 translocate 1 -> KLMA 80106 translocate 2  (cytoplasm)

14604. Biding of KLMA_80106-SRPC-SRC to the translocator SEC61C SRCPC and SRC dissociation
   2 H2O + 2 GTP + KLMA 80106 translocate 2 -> H+ + 2 phosphate + 2 GDP + KLMA 80106 translocate 3  (cytoplasm)

14605. Biding of KLMA_80106-SRPC-SRC to the translocator SEC61C alternative SRCPC and SRC dissociation
   2 H2O + 2 GTP + KLMA 80106 translocate 2 -> H+ + 2 phosphate + 2 GDP + KLMA 80106 translocate 3  (cytoplasm)

14606. KLMA_80113 folding into c
   KLMA 80113 peptide -> KLMA 80113 folding  (cytoplasm)

14607. KLMA_80113 Misfolding
   KLMA 80113 folding -> KLMA 80113 misfolding  (cytoplasm)

14608. KLMA_80113 Misfolding
   KLMA 80113 misfolding -> KLMA 80113 subunit  (cytoplasm)

14609. r_KLMA_80113_subunit_degradation
   721 ATP + 721 H2O + KLMA 80113 subunit -> 721 H+ + 721 ADP + 721 phosphate + 48 L-glycine + 25 L-serine + 42 L-glutamate + 15 L-glutamine + 39 L-aspartate + 32 L-alanine + 22 L-asparagine + 19 L-arginine + 36 L-threonine + 3 L-cysteine + 12 L-tryptophan + 15 L-methionine + 49 L-leucine + 19 L-valine + 34 L-isoleucine + 41 L-lysine + 35 L-proline + 13 L-histidine + 29 L-phenylalanine + 28 L-tyrosine  (cytoplasm)

14610. KLMA_80122 signal peptide recognition
   KLMA 80122 peptide -> KLMA 80122 translocate 1  (cytoplasm)

14611. KLMA_80122 signal peptide recognition
   KLMA 80122 translocate 1 -> KLMA 80122 translocate 2  (cytoplasm)

14612. Biding of KLMA_80122-SRPC-SRC to the translocator SEC61C SRCPC and SRC dissociation
   2 H2O + 2 GTP + KLMA 80122 translocate 2 -> H+ + 2 phosphate + 2 GDP + KLMA 80122 translocate 3  (cytoplasm)

14613. Biding of KLMA_80122-SRPC-SRC to the translocator SEC61C alternative SRCPC and SRC dissociation
   2 H2O + 2 GTP + KLMA 80122 translocate 2 -> H+ + 2 phosphate + 2 GDP + KLMA 80122 translocate 3  (cytoplasm)

14614. KLMA_80123 signal peptide recognition
   KLMA 80123 peptide -> KLMA 80123 translocate 1  (cytoplasm)

14615. KLMA_80123 signal peptide recognition
   KLMA 80123 translocate 1 -> KLMA 80123 translocate 2  (cytoplasm)

14616. Biding of KLMA_80123-SRPC-SRC to the translocator SEC61C SRCPC and SRC dissociation
   2 H2O + 2 GTP + KLMA 80123 translocate 2 -> H+ + 2 phosphate + 2 GDP + KLMA 80123 translocate 3  (cytoplasm)

14617. Biding of KLMA_80123-SRPC-SRC to the translocator SEC61C alternative SRCPC and SRC dissociation
   2 H2O + 2 GTP + KLMA 80123 translocate 2 -> H+ + 2 phosphate + 2 GDP + KLMA 80123 translocate 3  (cytoplasm)

14618. KLMA_80142 folding into c
   KLMA 80142 peptide -> KLMA 80142 folding  (cytoplasm)

14619. KLMA_80142 Misfolding
   KLMA 80142 folding -> KLMA 80142 misfolding  (cytoplasm)

14620. KLMA_80142 Misfolding
   KLMA 80142 misfolding -> KLMA 80142 subunit  (cytoplasm)

14621. r_KLMA_80142_subunit_degradation
   282 ATP + 282 H2O + KLMA 80142 subunit -> 282 H+ + 282 ADP + 282 phosphate + 10 L-glycine + 15 L-serine + 13 L-glutamate + 11 L-glutamine + 14 L-aspartate + 10 L-alanine + 18 L-asparagine + 4 L-arginine + 10 L-threonine + 7 L-cysteine + L-tryptophan + 5 L-methionine + 26 L-leucine + 16 L-valine + 11 L-isoleucine + 17 L-lysine + 8 L-proline + 8 L-histidine + 8 L-phenylalanine + 6 L-tyrosine  (cytoplasm)

14622. KLMA_80149 folding into c
   KLMA 80149 peptide -> KLMA 80149 folding  (cytoplasm)

14623. KLMA_80149 Misfolding
   KLMA 80149 folding -> KLMA 80149 misfolding  (cytoplasm)

14624. KLMA_80149 Misfolding
   KLMA 80149 misfolding -> KLMA 80149 subunit  (cytoplasm)

14625. r_KLMA_80149_subunit_degradation
   851 ATP + 851 H2O + KLMA 80149 subunit -> 851 H+ + 851 ADP + 851 phosphate + 28 L-glycine + 55 L-serine + 41 L-glutamate + 23 L-glutamine + 44 L-aspartate + 47 L-alanine + 28 L-asparagine + 25 L-arginine + 42 L-threonine + 8 L-cysteine + 14 L-tryptophan + 8 L-methionine + 58 L-leucine + 42 L-valine + 36 L-isoleucine + 41 L-lysine + 35 L-proline + 15 L-histidine + 44 L-phenylalanine + 22 L-tyrosine  (cytoplasm)

14626. KLMA_80151 signal peptide recognition
   KLMA 80151 peptide -> KLMA 80151 translocate 1  (cytoplasm)

14627. KLMA_80151 signal peptide recognition
   KLMA 80151 translocate 1 -> KLMA 80151 translocate 2  (cytoplasm)

14628. Biding of KLMA_80151-SRPC-SRC to the translocator SEC61C SRCPC and SRC dissociation
   2 H2O + 2 GTP + KLMA 80151 translocate 2 -> H+ + 2 phosphate + 2 GDP + KLMA 80151 translocate 3  (cytoplasm)

14629. Biding of KLMA_80151-SRPC-SRC to the translocator SEC61C alternative SRCPC and SRC dissociation
   2 H2O + 2 GTP + KLMA 80151 translocate 2 -> H+ + 2 phosphate + 2 GDP + KLMA 80151 translocate 3  (cytoplasm)

14630. KLMA_80153 folding into c
   KLMA 80153 peptide -> KLMA 80153 folding  (cytoplasm)

14631. KLMA_80153 Misfolding
   KLMA 80153 folding -> KLMA 80153 misfolding  (cytoplasm)

14632. KLMA_80153 Misfolding
   KLMA 80153 misfolding -> KLMA 80153 subunit  (cytoplasm)

14633. r_KLMA_80153_subunit_degradation
   721 ATP + 721 H2O + KLMA 80153 subunit -> 721 H+ + 721 ADP + 721 phosphate + 48 L-glycine + 25 L-serine + 42 L-glutamate + 15 L-glutamine + 39 L-aspartate + 32 L-alanine + 22 L-asparagine + 19 L-arginine + 36 L-threonine + 3 L-cysteine + 12 L-tryptophan + 15 L-methionine + 49 L-leucine + 19 L-valine + 34 L-isoleucine + 41 L-lysine + 35 L-proline + 13 L-histidine + 29 L-phenylalanine + 28 L-tyrosine  (cytoplasm)

14634. KLMA_80165 folding into c
   KLMA 80165 peptide -> KLMA 80165 folding  (cytoplasm)

14635. KLMA_80165 Misfolding
   KLMA 80165 folding -> KLMA 80165 misfolding  (cytoplasm)

14636. KLMA_80165 Misfolding
   KLMA 80165 misfolding -> KLMA 80165 subunit  (cytoplasm)

14637. r_KLMA_80165_subunit_degradation
   505 ATP + 505 H2O + KLMA 80165 subunit -> 505 H+ + 505 ADP + 505 phosphate + 21 L-glycine + 23 L-serine + 30 L-glutamate + 12 L-glutamine + 25 L-aspartate + 22 L-alanine + 23 L-asparagine + 19 L-arginine + 25 L-threonine + 6 L-cysteine + L-tryptophan + 6 L-methionine + 46 L-leucine + 23 L-valine + 31 L-isoleucine + 27 L-lysine + 19 L-proline + 4 L-histidine + 11 L-phenylalanine + 16 L-tyrosine  (cytoplasm)

14638. KLMA_80174_Post_translation_PSTA_sec_RAC_complex
   KLMA 80174 peptide -> KLMA 80174 translocate 1  (cytoplasm)

14639. KLMA_80174_Post_translation_PSTA_sec_Ssa1_Ydj1_Snl1_complex
   ATP + H2O + KLMA 80174 translocate 1 -> H+ + ADP + phosphate + KLMA 80174 translocate 2  (cytoplasm)

14640. KLMA_80174_Post_translation_PSTA_sec_SEC61SEC63C_complex
   KLMA 80174 translocate 2 -> KLMA 80174 translocate 3  (cytoplasm)

14641. KLMA_80178 folding into c
   KLMA 80178 peptide -> KLMA 80178 folding  (cytoplasm)

14642. KLMA_80178 Misfolding
   KLMA 80178 folding -> KLMA 80178 misfolding  (cytoplasm)

14643. KLMA_80178 Misfolding
   KLMA 80178 misfolding -> KLMA 80178 subunit  (cytoplasm)

14644. r_KLMA_80178_subunit_degradation
   721 ATP + 721 H2O + KLMA 80178 subunit -> 721 H+ + 721 ADP + 721 phosphate + 48 L-glycine + 25 L-serine + 42 L-glutamate + 15 L-glutamine + 39 L-aspartate + 32 L-alanine + 22 L-asparagine + 19 L-arginine + 36 L-threonine + 3 L-cysteine + 12 L-tryptophan + 15 L-methionine + 49 L-leucine + 19 L-valine + 34 L-isoleucine + 41 L-lysine + 35 L-proline + 13 L-histidine + 29 L-phenylalanine + 28 L-tyrosine  (cytoplasm)

14645. KLMA_80179_Post_translation_PSTA_sec_RAC_complex
   KLMA 80179 peptide -> KLMA 80179 translocate 1  (cytoplasm)

14646. KLMA_80179_Post_translation_PSTA_sec_Ssa1_Ydj1_Snl1_complex
   ATP + H2O + KLMA 80179 translocate 1 -> H+ + ADP + phosphate + KLMA 80179 translocate 2  (cytoplasm)

14647. KLMA_80179_Post_translation_PSTA_sec_SEC61SEC63C_complex
   KLMA 80179 translocate 2 -> KLMA 80179 translocate 3  (cytoplasm)

14648. KLMA_80180 folding into c
   KLMA 80180 peptide -> KLMA 80180 folding  (cytoplasm)

14649. KLMA_80180 Misfolding
   KLMA 80180 folding -> KLMA 80180 misfolding  (cytoplasm)

14650. KLMA_80180 Misfolding
   KLMA 80180 misfolding -> KLMA 80180 subunit  (cytoplasm)

14651. r_KLMA_80180_subunit_degradation
   721 ATP + 721 H2O + KLMA 80180 subunit -> 721 H+ + 721 ADP + 721 phosphate + 48 L-glycine + 25 L-serine + 42 L-glutamate + 15 L-glutamine + 39 L-aspartate + 32 L-alanine + 22 L-asparagine + 19 L-arginine + 36 L-threonine + 3 L-cysteine + 12 L-tryptophan + 15 L-methionine + 49 L-leucine + 19 L-valine + 34 L-isoleucine + 41 L-lysine + 35 L-proline + 13 L-histidine + 29 L-phenylalanine + 28 L-tyrosine  (cytoplasm)

14652. KLMA_80185 signal peptide recognition
   KLMA 80185 peptide -> KLMA 80185 translocate 1  (cytoplasm)

14653. KLMA_80185 signal peptide recognition
   KLMA 80185 translocate 1 -> KLMA 80185 translocate 2  (cytoplasm)

14654. Biding of KLMA_80185-SRPC-SRC to the translocator SEC61C SRCPC and SRC dissociation
   2 H2O + 2 GTP + KLMA 80185 translocate 2 -> H+ + 2 phosphate + 2 GDP + KLMA 80185 translocate 3  (cytoplasm)

14655. Biding of KLMA_80185-SRPC-SRC to the translocator SEC61C alternative SRCPC and SRC dissociation
   2 H2O + 2 GTP + KLMA 80185 translocate 2 -> H+ + 2 phosphate + 2 GDP + KLMA 80185 translocate 3  (cytoplasm)

14656. KLMA_80197 signal peptide recognition
   KLMA 80197 peptide -> KLMA 80197 translocate 1  (cytoplasm)

14657. KLMA_80197 signal peptide recognition
   KLMA 80197 translocate 1 -> KLMA 80197 translocate 2  (cytoplasm)

14658. Biding of KLMA_80197-SRPC-SRC to the translocator SEC61C SRCPC and SRC dissociation
   2 H2O + 2 GTP + KLMA 80197 translocate 2 -> H+ + 2 phosphate + 2 GDP + KLMA 80197 translocate 3  (cytoplasm)

14659. Biding of KLMA_80197-SRPC-SRC to the translocator SEC61C alternative SRCPC and SRC dissociation
   2 H2O + 2 GTP + KLMA 80197 translocate 2 -> H+ + 2 phosphate + 2 GDP + KLMA 80197 translocate 3  (cytoplasm)

14660. KLMA_80200 folding into c
   KLMA 80200 peptide -> KLMA 80200 folding  (cytoplasm)

14661. KLMA_80200 Misfolding
   KLMA 80200 folding -> KLMA 80200 misfolding  (cytoplasm)

14662. KLMA_80200 Misfolding
   KLMA 80200 misfolding -> KLMA 80200 subunit  (cytoplasm)

14663. r_KLMA_80200_subunit_degradation
   721 ATP + 721 H2O + KLMA 80200 subunit -> 721 H+ + 721 ADP + 721 phosphate + 48 L-glycine + 25 L-serine + 42 L-glutamate + 15 L-glutamine + 39 L-aspartate + 32 L-alanine + 22 L-asparagine + 19 L-arginine + 36 L-threonine + 3 L-cysteine + 12 L-tryptophan + 15 L-methionine + 49 L-leucine + 19 L-valine + 34 L-isoleucine + 41 L-lysine + 35 L-proline + 13 L-histidine + 29 L-phenylalanine + 28 L-tyrosine  (cytoplasm)

14664. KLMA_80204 signal peptide recognition
   KLMA 80204 peptide -> KLMA 80204 translocate 1  (cytoplasm)

14665. KLMA_80204 signal peptide recognition
   KLMA 80204 translocate 1 -> KLMA 80204 translocate 2  (cytoplasm)

14666. Biding of KLMA_80204-SRPC-SRC to the translocator SEC61C SRCPC and SRC dissociation
   2 H2O + 2 GTP + KLMA 80204 translocate 2 -> H+ + 2 phosphate + 2 GDP + KLMA 80204 translocate 3  (cytoplasm)

14667. Biding of KLMA_80204-SRPC-SRC to the translocator SEC61C alternative SRCPC and SRC dissociation
   2 H2O + 2 GTP + KLMA 80204 translocate 2 -> H+ + 2 phosphate + 2 GDP + KLMA 80204 translocate 3  (cytoplasm)

14668. KLMA_80208_Post_translation_PSTA_sec_RAC_complex
   KLMA 80208 peptide -> KLMA 80208 translocate 1  (cytoplasm)

14669. KLMA_80208_Post_translation_PSTA_sec_Ssa1_Ydj1_Snl1_complex
   ATP + H2O + KLMA 80208 translocate 1 -> H+ + ADP + phosphate + KLMA 80208 translocate 2  (cytoplasm)

14670. KLMA_80208_Post_translation_PSTA_sec_SEC61SEC63C_complex
   KLMA 80208 translocate 2 -> KLMA 80208 translocate 3  (cytoplasm)

14671. KLMA_80225 signal peptide recognition
   KLMA 80225 peptide -> KLMA 80225 translocate 1  (cytoplasm)

14672. KLMA_80225 signal peptide recognition
   KLMA 80225 translocate 1 -> KLMA 80225 translocate 2  (cytoplasm)

14673. Biding of KLMA_80225-SRPC-SRC to the translocator SEC61C SRCPC and SRC dissociation
   2 H2O + 2 GTP + KLMA 80225 translocate 2 -> H+ + 2 phosphate + 2 GDP + KLMA 80225 translocate 3  (cytoplasm)

14674. Biding of KLMA_80225-SRPC-SRC to the translocator SEC61C alternative SRCPC and SRC dissociation
   2 H2O + 2 GTP + KLMA 80225 translocate 2 -> H+ + 2 phosphate + 2 GDP + KLMA 80225 translocate 3  (cytoplasm)

14675. KLMA_80229 signal peptide recognition
   KLMA 80229 peptide -> KLMA 80229 translocate 1  (cytoplasm)

14676. KLMA_80229 signal peptide recognition
   KLMA 80229 translocate 1 -> KLMA 80229 translocate 2  (cytoplasm)

14677. Biding of KLMA_80229-SRPC-SRC to the translocator SEC61C SRCPC and SRC dissociation
   2 H2O + 2 GTP + KLMA 80229 translocate 2 -> H+ + 2 phosphate + 2 GDP + KLMA 80229 translocate 3  (cytoplasm)

14678. Biding of KLMA_80229-SRPC-SRC to the translocator SEC61C alternative SRCPC and SRC dissociation
   2 H2O + 2 GTP + KLMA 80229 translocate 2 -> H+ + 2 phosphate + 2 GDP + KLMA 80229 translocate 3  (cytoplasm)

14679. KLMA_80235_Post_translation_PSTB_sec_Sgt2_Get4_Get5_complex
   KLMA 80235 peptide -> KLMA 80235 translocate 1  (cytoplasm)

14680. KLMA_80235_Post_translation_PSTB_sec_Get3_complex
   ATP + H2O + KLMA 80235 translocate 1 -> H+ + ADP + phosphate + KLMA 80235 translocate 2  (cytoplasm)

14681. KLMA_80238_Post_translation_PSTA_sec_RAC_complex
   KLMA 80238 peptide -> KLMA 80238 translocate 1  (cytoplasm)

14682. KLMA_80238_Post_translation_PSTA_sec_Ssa1_Ydj1_Snl1_complex
   ATP + H2O + KLMA 80238 translocate 1 -> H+ + ADP + phosphate + KLMA 80238 translocate 2  (cytoplasm)

14683. KLMA_80238_Post_translation_PSTA_sec_SEC61SEC63C_complex
   KLMA 80238 translocate 2 -> KLMA 80238 translocate 3  (cytoplasm)

14684. KLMA_80273_Post_translation_PSTA_sec_RAC_complex
   KLMA 80273 peptide -> KLMA 80273 translocate 1  (cytoplasm)

14685. KLMA_80273_Post_translation_PSTA_sec_Ssa1_Ydj1_Snl1_complex
   ATP + H2O + KLMA 80273 translocate 1 -> H+ + ADP + phosphate + KLMA 80273 translocate 2  (cytoplasm)

14686. KLMA_80273_Post_translation_PSTA_sec_SEC61SEC63C_complex
   KLMA 80273 translocate 2 -> KLMA 80273 translocate 3  (cytoplasm)

14687. KLMA_80276 signal peptide recognition
   KLMA 80276 peptide -> KLMA 80276 translocate 1  (cytoplasm)

14688. KLMA_80276 signal peptide recognition
   KLMA 80276 translocate 1 -> KLMA 80276 translocate 2  (cytoplasm)

14689. Biding of KLMA_80276-SRPC-SRC to the translocator SEC61C SRCPC and SRC dissociation
   2 H2O + 2 GTP + KLMA 80276 translocate 2 -> H+ + 2 phosphate + 2 GDP + KLMA 80276 translocate 3  (cytoplasm)

14690. Biding of KLMA_80276-SRPC-SRC to the translocator SEC61C alternative SRCPC and SRC dissociation
   2 H2O + 2 GTP + KLMA 80276 translocate 2 -> H+ + 2 phosphate + 2 GDP + KLMA 80276 translocate 3  (cytoplasm)

14691. KLMA_80292 signal peptide recognition
   KLMA 80292 peptide -> KLMA 80292 translocate 1  (cytoplasm)

14692. KLMA_80292 signal peptide recognition
   KLMA 80292 translocate 1 -> KLMA 80292 translocate 2  (cytoplasm)

14693. Biding of KLMA_80292-SRPC-SRC to the translocator SEC61C SRCPC and SRC dissociation
   2 H2O + 2 GTP + KLMA 80292 translocate 2 -> H+ + 2 phosphate + 2 GDP + KLMA 80292 translocate 3  (cytoplasm)

14694. Biding of KLMA_80292-SRPC-SRC to the translocator SEC61C alternative SRCPC and SRC dissociation
   2 H2O + 2 GTP + KLMA 80292 translocate 2 -> H+ + 2 phosphate + 2 GDP + KLMA 80292 translocate 3  (cytoplasm)

14695. KLMA_80294 folding into c
   KLMA 80294 peptide -> KLMA 80294 folding  (cytoplasm)

14696. KLMA_80294 Misfolding
   KLMA 80294 folding -> KLMA 80294 misfolding  (cytoplasm)

14697. KLMA_80294 Misfolding
   KLMA 80294 misfolding -> KLMA 80294 subunit  (cytoplasm)

14698. r_KLMA_80294_subunit_degradation
   380 ATP + 380 H2O + KLMA 80294 subunit -> 380 H+ + 380 ADP + 380 phosphate + 15 L-glycine + 23 L-serine + 24 L-glutamate + 10 L-glutamine + 20 L-aspartate + 15 L-alanine + 7 L-asparagine + 9 L-arginine + 17 L-threonine + 3 L-cysteine + 5 L-tryptophan + 8 L-methionine + 23 L-leucine + 26 L-valine + 19 L-isoleucine + 21 L-lysine + 15 L-proline + 10 L-histidine + 12 L-phenylalanine + 12 L-tyrosine  (cytoplasm)

14699. KLMA_80299 folding into c
   KLMA 80299 peptide -> KLMA 80299 folding  (cytoplasm)

14700. KLMA_80299 Misfolding
   KLMA 80299 folding -> KLMA 80299 misfolding  (cytoplasm)

14701. KLMA_80299 Misfolding
   KLMA 80299 misfolding -> KLMA 80299 subunit  (cytoplasm)

14702. r_KLMA_80299_subunit_degradation
   1801 ATP + 1801 H2O + KLMA 80299 subunit -> 1801 H+ + 1801 ADP + 1801 phosphate + 95 L-glycine + 110 L-serine + 80 L-glutamate + 47 L-glutamine + 90 L-aspartate + 93 L-alanine + 61 L-asparagine + 61 L-arginine + 87 L-threonine + 12 L-cysteine + 16 L-tryptophan + 18 L-methionine + 142 L-leucine + 108 L-valine + 85 L-isoleucine + 85 L-lysine + 70 L-proline + 24 L-histidine + 58 L-phenylalanine + 45 L-tyrosine  (cytoplasm)

14703. KLMA_80301 folding into c
   KLMA 80301 peptide -> KLMA 80301 folding  (cytoplasm)

14704. KLMA_80301 Misfolding
   KLMA 80301 folding -> KLMA 80301 misfolding  (cytoplasm)

14705. KLMA_80301 Misfolding
   KLMA 80301 misfolding -> KLMA 80301 subunit  (cytoplasm)

14706. r_KLMA_80301_subunit_degradation
   205 ATP + 205 H2O + KLMA 80301 subunit -> 205 H+ + 205 ADP + 205 phosphate + 11 L-glycine + 11 L-serine + 13 L-glutamate + 8 L-glutamine + 9 L-aspartate + 8 L-alanine + 7 L-asparagine + 8 L-arginine + 5 L-threonine + 4 L-cysteine + L-tryptophan + 4 L-methionine + 9 L-leucine + 11 L-valine + 6 L-isoleucine + 15 L-lysine + 6 L-proline + 5 L-histidine + 12 L-phenylalanine + 6 L-tyrosine  (cytoplasm)

14707. KLMA_80302 folding into c
   KLMA 80302 peptide -> KLMA 80302 folding  (cytoplasm)

14708. KLMA_80302 Misfolding
   KLMA 80302 folding -> KLMA 80302 misfolding  (cytoplasm)

14709. KLMA_80302 Misfolding
   KLMA 80302 misfolding -> KLMA 80302 subunit  (cytoplasm)

14710. r_KLMA_80302_subunit_degradation
   882 ATP + 882 H2O + KLMA 80302 subunit -> 882 H+ + 882 ADP + 882 phosphate + 60 L-glycine + 52 L-serine + 42 L-glutamate + 26 L-glutamine + 35 L-aspartate + 65 L-alanine + 32 L-asparagine + 22 L-arginine + 32 L-threonine + 3 L-cysteine + 8 L-tryptophan + 5 L-methionine + 67 L-leucine + 44 L-valine + 35 L-isoleucine + 41 L-lysine + 38 L-proline + 17 L-histidine + 31 L-phenylalanine + 25 L-tyrosine  (cytoplasm)

14711. KLMA_80306 folding into c
   KLMA 80306 peptide -> KLMA 80306 folding  (cytoplasm)

14712. KLMA_80306 Misfolding
   KLMA 80306 folding -> KLMA 80306 misfolding  (cytoplasm)

14713. KLMA_80306 Misfolding
   KLMA 80306 misfolding -> KLMA 80306 subunit  (cytoplasm)

14714. r_KLMA_80306_subunit_degradation
   456 ATP + 456 H2O + KLMA 80306 subunit -> 456 H+ + 456 ADP + 456 phosphate + 43 L-glycine + 19 L-serine + 24 L-glutamate + 9 L-glutamine + 15 L-aspartate + 38 L-alanine + 11 L-asparagine + 6 L-arginine + 15 L-threonine + 6 L-cysteine + 5 L-tryptophan + 8 L-methionine + 23 L-leucine + 36 L-valine + 22 L-isoleucine + 30 L-lysine + 15 L-proline + 6 L-histidine + 8 L-phenylalanine + 13 L-tyrosine  (cytoplasm)

14715. KLMA_80312 folding into c
   KLMA 80312 peptide -> KLMA 80312 folding  (cytoplasm)

14716. KLMA_80312 Misfolding
   KLMA 80312 folding -> KLMA 80312 misfolding  (cytoplasm)

14717. KLMA_80312 Misfolding
   KLMA 80312 misfolding -> KLMA 80312 subunit  (cytoplasm)

14718. r_KLMA_80312_subunit_degradation
   865 ATP + 865 H2O + KLMA 80312 subunit -> 865 H+ + 865 ADP + 865 phosphate + 40 L-glycine + 39 L-serine + 67 L-glutamate + 14 L-glutamine + 40 L-aspartate + 56 L-alanine + 22 L-asparagine + 36 L-arginine + 33 L-threonine + 5 L-cysteine + 7 L-tryptophan + 15 L-methionine + 53 L-leucine + 51 L-valine + 36 L-isoleucine + 59 L-lysine + 30 L-proline + 12 L-histidine + 32 L-phenylalanine + 20 L-tyrosine  (cytoplasm)

14719. KLMA_80317 folding into c
   KLMA 80317 peptide -> KLMA 80317 folding  (cytoplasm)

14720. KLMA_80317 Misfolding
   KLMA 80317 folding -> KLMA 80317 misfolding  (cytoplasm)

14721. KLMA_80317 Misfolding
   KLMA 80317 misfolding -> KLMA 80317 subunit  (cytoplasm)

14722. r_KLMA_80317_subunit_degradation
   656 ATP + 656 H2O + KLMA 80317 subunit -> 656 H+ + 656 ADP + 656 phosphate + 35 L-glycine + 41 L-serine + 40 L-glutamate + 19 L-glutamine + 20 L-aspartate + 27 L-alanine + 28 L-asparagine + 18 L-arginine + 20 L-threonine + 5 L-cysteine + 10 L-tryptophan + 9 L-methionine + 47 L-leucine + 42 L-valine + 35 L-isoleucine + 31 L-lysine + 20 L-proline + 14 L-histidine + 24 L-phenylalanine + 21 L-tyrosine  (cytoplasm)

14723. KLMA_80318 folding into c
   KLMA 80318 peptide -> KLMA 80318 folding  (cytoplasm)

14724. KLMA_80318 Misfolding
   KLMA 80318 folding -> KLMA 80318 misfolding  (cytoplasm)

14725. KLMA_80318 Misfolding
   KLMA 80318 misfolding -> KLMA 80318 subunit  (cytoplasm)

14726. r_KLMA_80318_subunit_degradation
   741 ATP + 741 H2O + KLMA 80318 subunit -> 741 H+ + 741 ADP + 741 phosphate + 40 L-glycine + 40 L-serine + 46 L-glutamate + 18 L-glutamine + 32 L-aspartate + 39 L-alanine + 26 L-asparagine + 18 L-arginine + 31 L-threonine + 3 L-cysteine + 7 L-tryptophan + 14 L-methionine + 57 L-leucine + 35 L-valine + 34 L-isoleucine + 41 L-lysine + 34 L-proline + 10 L-histidine + 20 L-phenylalanine + 26 L-tyrosine  (cytoplasm)

14727. KLMA_80322 signal peptide recognition
   KLMA 80322 peptide -> KLMA 80322 translocate 1  (cytoplasm)

14728. KLMA_80322 signal peptide recognition
   KLMA 80322 translocate 1 -> KLMA 80322 translocate 2  (cytoplasm)

14729. Biding of KLMA_80322-SRPC-SRC to the translocator SEC61C SRCPC and SRC dissociation
   2 H2O + 2 GTP + KLMA 80322 translocate 2 -> H+ + 2 phosphate + 2 GDP + KLMA 80322 translocate 3  (cytoplasm)

14730. Biding of KLMA_80322-SRPC-SRC to the translocator SEC61C alternative SRCPC and SRC dissociation
   2 H2O + 2 GTP + KLMA 80322 translocate 2 -> H+ + 2 phosphate + 2 GDP + KLMA 80322 translocate 3  (cytoplasm)

14731. KLMA_80332 folding into c
   KLMA 80332 peptide -> KLMA 80332 folding  (cytoplasm)

14732. KLMA_80332 Misfolding
   KLMA 80332 folding -> KLMA 80332 misfolding  (cytoplasm)

14733. KLMA_80332 Misfolding
   KLMA 80332 misfolding -> KLMA 80332 subunit  (cytoplasm)

14734. r_KLMA_80332_subunit_degradation
   336 ATP + 336 H2O + KLMA 80332 subunit -> 336 H+ + 336 ADP + 336 phosphate + 7 L-glycine + 15 L-serine + 28 L-glutamate + 7 L-glutamine + 15 L-aspartate + 10 L-alanine + 13 L-asparagine + 13 L-arginine + 14 L-threonine + L-cysteine + L-tryptophan + 5 L-methionine + 22 L-leucine + 16 L-valine + 26 L-isoleucine + 24 L-lysine + 14 L-proline + 5 L-histidine + 14 L-phenylalanine + 10 L-tyrosine  (cytoplasm)

14735. KLMA_80334 folding into c
   KLMA 80334 peptide -> KLMA 80334 folding  (cytoplasm)

14736. KLMA_80334 Misfolding
   KLMA 80334 folding -> KLMA 80334 misfolding  (cytoplasm)

14737. KLMA_80334 Misfolding
   KLMA 80334 misfolding -> KLMA 80334 subunit  (cytoplasm)

14738. r_KLMA_80334_subunit_degradation
   197 ATP + 197 H2O + KLMA 80334 subunit -> 197 H+ + 197 ADP + 197 phosphate + 20 L-glycine + 7 L-serine + 16 L-glutamate + 2 L-glutamine + 9 L-aspartate + 6 L-alanine + 5 L-asparagine + 6 L-arginine + 9 L-threonine + 5 L-cysteine + 2 L-tryptophan + 7 L-methionine + 11 L-leucine + 8 L-valine + 11 L-isoleucine + 11 L-lysine + 5 L-proline + 3 L-histidine + 3 L-phenylalanine + 7 L-tyrosine  (cytoplasm)

14739. KLMA_80337_Post_translation_PSTB_sec_Sgt2_Get4_Get5_complex
   KLMA 80337 peptide -> KLMA 80337 translocate 1  (cytoplasm)

14740. KLMA_80337_Post_translation_PSTB_sec_Get3_complex
   ATP + H2O + KLMA 80337 translocate 1 -> H+ + ADP + phosphate + KLMA 80337 translocate 2  (cytoplasm)

14741. KLMA_80339 folding into c
   KLMA 80339 peptide -> KLMA 80339 folding  (cytoplasm)

14742. KLMA_80339 Misfolding
   KLMA 80339 folding -> KLMA 80339 misfolding  (cytoplasm)

14743. KLMA_80339 Misfolding
   KLMA 80339 misfolding -> KLMA 80339 subunit  (cytoplasm)

14744. r_KLMA_80339_subunit_degradation
   475 ATP + 475 H2O + KLMA 80339 subunit -> 475 H+ + 475 ADP + 475 phosphate + 36 L-glycine + 22 L-serine + 30 L-glutamate + 9 L-glutamine + 17 L-aspartate + 29 L-alanine + 11 L-asparagine + 12 L-arginine + 13 L-threonine + 11 L-cysteine + 4 L-tryptophan + 7 L-methionine + 29 L-leucine + 30 L-valine + 21 L-isoleucine + 29 L-lysine + 19 L-proline + 10 L-histidine + 15 L-phenylalanine + 13 L-tyrosine  (cytoplasm)

14745. KLMA_80344 folding into c
   KLMA 80344 peptide -> KLMA 80344 folding  (cytoplasm)

14746. KLMA_80344 Misfolding
   KLMA 80344 folding -> KLMA 80344 misfolding  (cytoplasm)

14747. KLMA_80344 Misfolding
   KLMA 80344 misfolding -> KLMA 80344 subunit  (cytoplasm)

14748. r_KLMA_80344_subunit_degradation
   659 ATP + 659 H2O + KLMA 80344 subunit -> 659 H+ + 659 ADP + 659 phosphate + 30 L-glycine + 31 L-serine + 35 L-glutamate + 27 L-glutamine + 30 L-aspartate + 35 L-alanine + 17 L-asparagine + 19 L-arginine + 31 L-threonine + 7 L-cysteine + 2 L-tryptophan + 16 L-methionine + 41 L-leucine + 32 L-valine + 37 L-isoleucine + 37 L-lysine + 28 L-proline + 15 L-histidine + 18 L-phenylalanine + 20 L-tyrosine  (cytoplasm)

14749. KLMA_80348 folding into c
   KLMA 80348 peptide -> KLMA 80348 folding  (cytoplasm)

14750. KLMA_80348 Misfolding
   KLMA 80348 folding -> KLMA 80348 misfolding  (cytoplasm)

14751. KLMA_80348 Misfolding
   KLMA 80348 misfolding -> KLMA 80348 subunit  (cytoplasm)

14752. r_KLMA_80348_subunit_degradation
   998 ATP + 998 H2O + KLMA 80348 subunit -> 998 H+ + 998 ADP + 998 phosphate + 39 L-glycine + 46 L-serine + 56 L-glutamate + 36 L-glutamine + 46 L-aspartate + 65 L-alanine + 36 L-asparagine + 34 L-arginine + 37 L-threonine + 3 L-cysteine + 10 L-tryptophan + 10 L-methionine + 68 L-leucine + 67 L-valine + 39 L-isoleucine + 60 L-lysine + 42 L-proline + 11 L-histidine + 37 L-phenylalanine + 27 L-tyrosine  (cytoplasm)

14753. KLMA_80361 folding into c
   KLMA 80361 peptide -> KLMA 80361 folding  (cytoplasm)

14754. KLMA_80361 Misfolding
   KLMA 80361 folding -> KLMA 80361 misfolding  (cytoplasm)

14755. KLMA_80361 Misfolding
   KLMA 80361 misfolding -> KLMA 80361 subunit  (cytoplasm)

14756. r_KLMA_80361_subunit_degradation
   418 ATP + 418 H2O + KLMA 80361 subunit -> 418 H+ + 418 ADP + 418 phosphate + 17 L-glycine + 22 L-serine + 18 L-glutamate + 11 L-glutamine + 22 L-aspartate + 31 L-alanine + 17 L-asparagine + 15 L-arginine + 20 L-threonine + 6 L-cysteine + 9 L-methionine + 33 L-leucine + 21 L-valine + 30 L-isoleucine + 15 L-lysine + 10 L-proline + 12 L-histidine + 7 L-phenylalanine + 7 L-tyrosine  (cytoplasm)

14757. KLMA_80367 folding into c
   KLMA 80367 peptide -> KLMA 80367 folding  (cytoplasm)

14758. KLMA_80367 Misfolding
   KLMA 80367 folding -> KLMA 80367 misfolding  (cytoplasm)

14759. KLMA_80367 Misfolding
   KLMA 80367 misfolding -> KLMA 80367 subunit  (cytoplasm)

14760. r_KLMA_80367_subunit_degradation
   845 ATP + 845 H2O + KLMA 80367 subunit -> 845 H+ + 845 ADP + 845 phosphate + 55 L-glycine + 42 L-serine + 54 L-glutamate + 18 L-glutamine + 45 L-aspartate + 65 L-alanine + 32 L-asparagine + 29 L-arginine + 49 L-threonine + 2 L-cysteine + L-tryptophan + 7 L-methionine + 47 L-leucine + 44 L-valine + 38 L-isoleucine + 50 L-lysine + 28 L-proline + 5 L-histidine + 28 L-phenylalanine + 12 L-tyrosine  (cytoplasm)

14761. KLMA_80369 folding into c
   KLMA 80369 peptide -> KLMA 80369 folding  (cytoplasm)

14762. KLMA_80369 Misfolding
   KLMA 80369 folding -> KLMA 80369 misfolding  (cytoplasm)

14763. KLMA_80369 Misfolding
   KLMA 80369 misfolding -> KLMA 80369 subunit  (cytoplasm)

14764. r_KLMA_80369_subunit_degradation
   1394 ATP + 1394 H2O + KLMA 80369 subunit -> 1394 H+ + 1394 ADP + 1394 phosphate + 54 L-glycine + 61 L-serine + 85 L-glutamate + 20 L-glutamine + 75 L-aspartate + 57 L-alanine + 45 L-asparagine + 46 L-arginine + 63 L-threonine + 11 L-cysteine + 22 L-tryptophan + 17 L-methionine + 97 L-leucine + 83 L-valine + 71 L-isoleucine + 95 L-lysine + 52 L-proline + 21 L-histidine + 50 L-phenylalanine + 49 L-tyrosine  (cytoplasm)

14765. KLMA_80379 signal peptide recognition
   KLMA 80379 peptide -> KLMA 80379 translocate 1  (cytoplasm)

14766. KLMA_80379 signal peptide recognition
   KLMA 80379 translocate 1 -> KLMA 80379 translocate 2  (cytoplasm)

14767. Biding of KLMA_80379-SRPC-SRC to the translocator SEC61C SRCPC and SRC dissociation
   2 H2O + 2 GTP + KLMA 80379 translocate 2 -> H+ + 2 phosphate + 2 GDP + KLMA 80379 translocate 3  (cytoplasm)

14768. Biding of KLMA_80379-SRPC-SRC to the translocator SEC61C alternative SRCPC and SRC dissociation
   2 H2O + 2 GTP + KLMA 80379 translocate 2 -> H+ + 2 phosphate + 2 GDP + KLMA 80379 translocate 3  (cytoplasm)

14769. KLMA_80389_Post_translation_PSTA_sec_RAC_complex
   KLMA 80389 peptide -> KLMA 80389 translocate 1  (cytoplasm)

14770. KLMA_80389_Post_translation_PSTA_sec_Ssa1_Ydj1_Snl1_complex
   ATP + H2O + KLMA 80389 translocate 1 -> H+ + ADP + phosphate + KLMA 80389 translocate 2  (cytoplasm)

14771. KLMA_80389_Post_translation_PSTA_sec_SEC61SEC63C_complex
   KLMA 80389 translocate 2 -> KLMA 80389 translocate 3  (cytoplasm)

14772. KLMA_80406 folding into c
   KLMA 80406 peptide -> KLMA 80406 folding  (cytoplasm)

14773. KLMA_80406 Misfolding
   KLMA 80406 folding -> KLMA 80406 misfolding  (cytoplasm)

14774. KLMA_80406 Misfolding
   KLMA 80406 misfolding -> KLMA 80406 subunit  (cytoplasm)